N-glycan biosynthesis in Saccharomyces cerevisiae S288C
Subsystem of Model Exported from COBRA Toolbox (hongzhonglu/yeast_GEM_multi_omics_analysis), a genome-scale metabolic model of Saccharomyces cerevisiae S288C. It holds 13 reactions and 21 genes.

reaction | equation | compartment | EC | gene rule | PMID
r_0192: alpha 1,2-mannosyltransferase | beta-D-mannosyldiacetylchitobiosyldiphosphodolichol + GDP-alpha-D-mannose + H+ => alpha-D-mannosyl-beta-D-mannosyldiacetylchitobiosyldiphosphodolichol + GDP | cytoplasm | - | KTR4 [YBR199W] or KTR3 [YBR205W] or KRE2 [YDR483W] or YUR1 [YJL139C] or KTR2 [YKR061W] or KTR5 [YNL029C] or KTR1 [YOR099W] or KTR6 [YPL053C] | -
r_0228: beta-1,4 mannosyltransferase | GDP-alpha-D-mannose + N,N'-diacetylchitobiosyldiphosphodolichol => beta-D-mannosyldiacetylchitobiosyldiphosphodolichol + GDP + H+ | cytoplasm | - | ALG1 [YBR110W] | -
r_0361: dolichyl-phosphate D-mannosyltransferase | dolichyl phosphate + GDP-alpha-D-mannose => dolichyl D-mannosyl phosphate + GDP + H+ | cytoplasm | - | DPM1 [YPR183W] | -
r_0362: dolichyl-phosphate-mannose--protein mannosyltransferase | dolichyl D-mannosyl phosphate => dolichyl phosphate + mannan | cytoplasm | - | (PMT2 [YAL023C] and PMT1 [YDL095W]) or PMT5 [YDL093W] or PMT4 [YJR143C] or PMT3 [YOR321W] | -
r_4253: dolichyl beta-D-glucosyl phosphate:D-Glc-alpha-(1->3)-D-Glc-alpha-(1->3)-D-Man-alpha-(1->2)-D-Man-alpha-(1->2)-D-Man-alpha-(1->3)-[D-Man-alpha-(1->2)-D-Man-alpha-(1->3)-[D-Man-alpha-(1->2)-D-Man-alpha-(1->6)]-D-Man-alpha-(1->6)]-D-Man-beta-(1->4)-D-GlcNAc-beta-(1->4)-D-GlcNAc-diphosphodolichol alpha-1,2-glucosyltransferase | H+ + Dolichyl beta-D-glucosyl phosphate + G10599 <=> dolichyl phosphate + G00008 | cytoplasm | - | DIE2 [YGR227W] | -
r_4313: Alpha-1,2-mannosyltransferase ALG9 (EC 2.4.1.259) (EC 2.4.1.261) (Asparagine-linked glycosylation protein 9) (Dol-P-Man:Man(6)GlcNAc(2)-PP-Dol alpha-1,2-mannosyltransferase) (Dol-P-Man:Man(8)GlcNAc(2)-PP-Dol alpha-1,2-mannosyltransferase) | dolichyl D-mannosyl phosphate + G10595 <=> dolichyl phosphate + G10596 | cytoplasm | - | ALG9 [YNL219C] | -
r_4314: Alpha-1,2-mannosyltransferase ALG9 (EC 2.4.1.259) (EC 2.4.1.261) (Asparagine-linked glycosylation protein 9) (Dol-P-Man:Man(6)GlcNAc(2)-PP-Dol alpha-1,2-mannosyltransferase) (Dol-P-Man:Man(8)GlcNAc(2)-PP-Dol alpha-1,2-mannosyltransferase) | dolichyl D-mannosyl phosphate + G10597 <=> dolichyl phosphate + G00007 | cytoplasm | - | ALG9 [YNL219C] | -
r_4321: dolichyl beta-D-glucosyl phosphate:D-Glc-alpha-(1->3)-D-Man-alpha-(1->2)-D-Man-alpha-(1->2)-D-Man-alpha-(1->3)-[D-Man-alpha-(1->2)-D-Man-alpha-(1->3)-[D-Man-alpha-(1->2)-D-Man-alpha-(1->6)]-D-Man-alpha-(1->6)]-D-Man-beta-(1->4)-D-GlcNAc-beta-(1->4)-D-GlcNAc-diphosphodolichol alpha-1,3-glucosyltransferase | H+ + Dolichyl beta-D-glucosyl phosphate + G10598 <=> dolichyl phosphate + G10599 | cytoplasm | - | ALG8 [YOR067C] | -
r_4165: Glucosidase 2 subunit alpha (EC 3.2.1.84) (Alpha-glucosidase II subunit alpha) (Glucosidase II subunit alpha) (Reversal of TOR2 lethality protein 2) | H2O + G00171 <=> D-glucose + G00010 | cytoplasm | - | ROT2 [YBR229C] | -
r_4166: Glucosidase 2 subunit alpha (EC 3.2.1.84) (Alpha-glucosidase II subunit alpha) (Glucosidase II subunit alpha) (Reversal of TOR2 lethality protein 2) | H2O + G00010 <=> D-glucose + G00011 | cytoplasm | - | ROT2 [YBR229C] | -
r_4242: Initiation-specific alpha-1,6-mannosyltransferase (EC 2.4.1.232) (Outer chain elongation protein 1) | GDP-alpha-D-mannose + G10694 <=> H+ + GDP + G01813 | cytoplasm | - | OCH1 [YGL038C] | -
r_4310: GDP-mannose:glycolipid 1,2-alpha-D-mannosyltransferase | 2 GDP-alpha-D-mannose + G00005 <=> 2 H+ + 2 GDP + G10526 | cytoplasm | - | ALG11 [YNL048W] | -
r_4311: GDP-mannose:glycolipid 1,2-alpha-D-mannosyltransferase | 2 GDP-alpha-D-mannose + G10526 <=> 2 H+ + 2 GDP + G00006 | cytoplasm | - | ALG11 [YNL048W] | -